A KEGG organism pathway
Organism: Escherichia coli K-12 DH10B (Prokaryotes > Bacteria > Enterobacteria > Escherichia) (part 9 of 10)
Projected from a reference pathway through KEGG orthologs, so not all of it need apply to this organism.

Further reactions
Tyramine <=> 4-Hydroxyphenylacetaldehyde. Tyramine + H2O + Oxygen <=> 4-Hydroxyphenylacetaldehyde + Ammonia + Hydrogen peroxide (R02382, EC 1.4.3.21). Catalysed by primary-amine oxidase: tynA.
1,3-Diaminopropane <=> 3-Aminopropanal. 1,3-Diaminopropane + Oxygen + H2O <=> 3-Aminopropanal + Ammonia + Hydrogen peroxide (R03139, EC 1.4.3.21). Catalysed by primary-amine oxidase: tynA.
(S)-4-Hydroxymandelonitrile <=> Dhurrin. Dhurrin + H2O <=> (S)-4-Hydroxymandelonitrile + beta-D-Glucose (R10035, EC 3.2.1.21). Catalysed by beta-glucosidase: bglX.
3-Dehydrosphinganine <=> Oxidized ceramide. 3-Dehydrosphinganine + Acyl-CoA <=> Oxidized ceramide + CoA (R13552, EC 2.3.1.-). Catalysed by bacterial ceramide synthase: yghO (ECDH10B_3158).
Galactosylceramide <=> Sulfatide. Sulfatide + H2O <=> Galactosylceramide + Sulfate (R04856, EC 3.1.6.1). Catalysed by arylsulfatase: aslA (ECDH10B_3991).
Reduced FMN <=> FMN. Reduced FMN + NADP+ <=> FMN + NADPH + H+ (R05706, EC 1.5.1.38). Catalysed by FMN reductase: ssuE.
Reduced FMN <=> Prenylated FMNH2. Dimethylallyl phosphate + Reduced FMN <=> Prenylated FMNH2 + Orthophosphate (R11225, EC 2.5.1.129). Catalysed by flavin prenyltransferase: ubiX.
S-(Hydroxymethyl)glutathione <=> S-Formylglutathione. S-(Hydroxymethyl)glutathione + NAD+ <=> S-Formylglutathione + NADH + H+ (R06983, EC 1.1.1.284). Catalysed by S-(hydroxymethyl)glutathione dehydrogenase / alcohol dehydrogenase: frmA.
S-Formylglutathione <=> Formate. S-Formylglutathione + H2O <=> Formate + Glutathione (R00527, EC 3.1.2.12). Catalysed by S-formylglutathione hydrolase: frmB (ECDH10B_0310), yeiG (ECDH10B_2311).
Trimethylamine <=> Trimethylamine N-oxide. Trimethylamine + 2 Ferricytochrome c + H2O <=> Trimethylamine N-oxide + 2 Ferrocytochrome c + 2 H+ (R02560, EC 1.7.2.3). Catalysed by trimethylamine-N-oxide reductase (cytochrome c): torA (ECDH10B_1069); trimethylamine-N-oxide reductase (cytochrome c): torZ (ECDH10B_2013).
Molybdoenzyme molybdenum cofactor <=> Guanylyl molybdenum cofactor. Molybdoenzyme molybdenum cofactor + GTP <=> Guanylyl molybdenum cofactor + Diphosphate (R11581, EC 2.7.7.77). Catalysed by molybdenum cofactor guanylyltransferase: mobA (ECDH10B_4046).
Molybdoenzyme molybdenum cofactor <=> Cytidylyl molybdenum cofactor. Molybdoenzyme molybdenum cofactor + CTP <=> Cytidylyl molybdenum cofactor + Diphosphate (R11582, EC 2.7.7.76). Catalysed by molybdenum cofactor cytidylyltransferase: ygfJ (ECDH10B_3052).
Ureidoacrylate <=> Aminoacrylate. Ureidoacrylate + H2O <=> Aminoacrylate + Carbamate (R09980, EC 3.5.1.110). Catalysed by ureidoacrylate peracid hydrolase: rutB.
Dopamine <=> 3,4-Dihydroxyphenylacetaldehyde. Dopamine + H2O + Oxygen <=> 3,4-Dihydroxyphenylacetaldehyde + Ammonia + Hydrogen peroxide (R04300, EC 1.4.3.21). Catalysed by primary-amine oxidase: tynA.
5-Oxoproline <=> L-Glutamate. ATP + 5-Oxoproline + 2 H2O <=> ADP + Orthophosphate + L-Glutamate (R00251, EC 3.5.2.9). Catalysed by 5-oxoprolinase (ATP-hydrolysing) subunit A: ybgL (ECDH10B_0780); 5-oxoprolinase (ATP-hydrolysing) subunit B: ybgJ (ECDH10B_0778); 5-oxoprolinase (ATP-hydrolysing) subunit C: ybgK (ECDH10B_0779).
Propanoate <=> Propanoyl-CoA. ATP + Propanoate + CoA <=> AMP + Diphosphate + Propanoyl-CoA (R00925, EC 6.2.1.1). Catalysed by acetyl-CoA synthetase: acs.
Propanoate <=> Propanoyl phosphate. ATP + Propanoate <=> ADP + Propanoyl phosphate (R01353, EC 2.7.2.1, 2.7.2.15). Catalysed by acetate kinase: ackA; propionate kinase: tdcD (ECDH10B_3289).
D-Galactosamine 6-phosphate <=> D-Tagatose 6-phosphate. D-Galactosamine 6-phosphate + H2O <=> D-Tagatose 6-phosphate + Ammonia (R08365, EC 3.5.99.-). Catalysed by D-galactosamine 6-phosphate deaminase/isomerase: agaS (ECDH10B_3309).
D-Tagatose 6-phosphate <=> D-Tagatose 1,6-bisphosphate. D-Tagatose 6-phosphate + ATP <=> D-Tagatose 1,6-bisphosphate + ADP (R03236, EC 2.7.1.11). Catalysed by 6-phosphofructokinase 1: pfkA; 6-phosphofructokinase 2: pfkB.
D-Tagatose 1,6-bisphosphate <=> D-Glyceraldehyde 3-phosphate. D-Tagatose 1,6-bisphosphate <=> Glycerone phosphate + D-Glyceraldehyde 3-phosphate (R01069, EC 4.1.2.40). Catalysed by tagatose 1,6-diphosphate aldolase GatY/KbaY: gatY (ECDH10B_2249), kbaY (ECDH10B_3310); D-tagatose-1,6-bisphosphate aldolase subunit GatZ/KbaZ: kbaZ (ECDH10B_3305).
D-Tagatose 6-phosphate <=> D-Tagatose 1,6-bisphosphate. CTP + D-Tagatose 6-phosphate <=> CDP + D-Tagatose 1,6-bisphosphate (R03237, EC 2.7.1.11). Catalysed by 6-phosphofructokinase 1: pfkA; 6-phosphofructokinase 2: pfkB.
D-Tagatose 6-phosphate <=> D-Tagatose 1,6-bisphosphate. UTP + D-Tagatose 6-phosphate <=> UDP + D-Tagatose 1,6-bisphosphate (R03238, EC 2.7.1.11). Catalysed by 6-phosphofructokinase 1: pfkA; 6-phosphofructokinase 2: pfkB.
D-Tagatose 6-phosphate <=> D-Tagatose 1,6-bisphosphate. ITP + D-Tagatose 6-phosphate <=> IDP + D-Tagatose 1,6-bisphosphate (R03239, EC 2.7.1.11). Catalysed by 6-phosphofructokinase 1: pfkA; 6-phosphofructokinase 2: pfkB.
myo-Inositol 4-phosphate <=> myo-Inositol. myo-Inositol 4-phosphate + H2O <=> myo-Inositol + Orthophosphate (R01186, EC 3.1.3.25). Catalysed by myo-inositol-1(or 4)-monophosphatase: suhB.
Glycerone <=> Glycerone phosphate. Phosphoenolpyruvate + Glycerone <=> Pyruvate + Glycerone phosphate (R01012, EC 2.7.1.121). Catalysed by phosphoenolpyruvate---glycerone phosphotransferase subunit DhaK: dhaK (ECDH10B_1253); phosphoenolpyruvate---glycerone phosphotransferase subunit DhaL: dhaL (ECDH10B_1252); phosphoenolpyruvate---glycerone phosphotransferase subunit DhaM: dhaM (ECDH10B_1251).
Glycerone <=> Glycerol. Glycerol + NAD+ <=> Glycerone + NADH + H+ (R01034, EC 1.1.1.6). Catalysed by glycerol dehydrogenase: gldA (ECDH10B_4134).
4-Aminobutyraldehyde <=> 4-Aminobutanoate. 4-Aminobutyraldehyde + NAD+ + H2O <=> 4-Aminobutanoate + NADH + H+ (R02549, EC 1.2.1.19). Catalysed by aminobutyraldehyde dehydrogenase: ydcW.
N-Methylputrescine <=> 1-Methylpyrrolinium. N-Methylputrescine + Oxygen + H+ <=> 1-Methylpyrrolinium + Hydrogen peroxide + Ammonia (R04027, EC 1.4.3.21). Catalysed by primary-amine oxidase: tynA.
Putrescine <=> N-Acetylputrescine. Acetyl-CoA + Putrescine <=> CoA + N-Acetylputrescine (R01154, EC 2.3.1.57). Catalysed by diamine N-acetyltransferase: speG (ECDH10B_1717).
Putrescine <=> 4-Aminobutyraldehyde. Putrescine + 2-Oxoglutarate <=> 4-Aminobutyraldehyde + L-Glutamate (R01155, EC 2.6.1.82). Catalysed by putrescine aminotransferase: ygjG.
3,4-Dihydroxymandelaldehyde <=> 3,4-Dihydroxyphenylethyleneglycol. 3,4-Dihydroxyphenylethyleneglycol + NAD+ <=> 3,4-Dihydroxymandelaldehyde + NADH + H+ (R04880, EC 1.1.1.1). Catalysed by S-(hydroxymethyl)glutathione dehydrogenase / alcohol dehydrogenase: frmA; acetaldehyde dehydrogenase / alcohol dehydrogenase: adhE; alcohol dehydrogenase, propanol-preferring: adhP; alcohol dehydrogenase: yiaY (ECDH10B_3770).
L-Glutamate 5-semialdehyde <=> L-Glutamate. L-Glutamate 5-semialdehyde + NAD+ + H2O <=> L-Glutamate + NADH + H+ (R00245, EC 1.2.1.88). Catalysed by RHH-type transcriptional regulator, proline utilization regulon repressor / proline dehydrogenase / delta 1-pyrroline-5-carboxylate dehydrogenase: putA.
Galactitol <=> Galactitol 1-phosphate. Galactitol + Protein N(pi)-phospho-L-histidine <=> Galactitol 1-phosphate + Protein histidine (R05570, EC 2.7.1.200). Catalysed by galactitol PTS system EIIA component: gatA (ECDH10B_2247), sgcA (ECDH10B_4503); galactitol PTS system EIIB component: gatB (ECDH10B_2246), sgcB (ECDH10B_4506); galactitol PTS system EIIC component: gatC (ECDH10B_2245), sgcC (ECDH10B_4505).
Galactitol 1-phosphate <=> D-Tagatose 6-phosphate. Galactitol 1-phosphate + NAD+ <=> D-Tagatose 6-phosphate + NADH + H+ (R05571, EC 1.1.1.251). Catalysed by galactitol-1-phosphate 5-dehydrogenase: gatD (ECDH10B_2244).
UDP-L-arabinose <=> UDP-L-arabinofuranose (R09009, EC 5.4.99.9). Catalysed by UDP-galactopyranose mutase: glf.
Lactose <=> alpha-D-Glucose + D-Galactose. Lactose + H2O <=> alpha-D-Glucose + D-Galactose (R01678, EC 3.2.1.23). Catalysed by evolved beta-galactosidase subunit alpha: ebgA (ECDH10B_3251); evolved beta-galactosidase subunit beta: ebgC (ECDH10B_3252).
Raffinose <=> Sucrose. Raffinose + H2O <=> D-Galactose + Sucrose (R01103, EC 3.2.1.22). Catalysed by alpha-galactosidase: melA (ECDH10B_4311).
Melibiose <=> D-Glucose. Melibiose + H2O <=> D-Galactose + D-Glucose (R01101, EC 3.2.1.22). Catalysed by alpha-galactosidase: melA.
D-Gal alpha 1->6D-Gal alpha 1->6D-Glucose <=> D-Galactose. D-Gal alpha 1->6D-Gal alpha 1->6D-Glucose + H2O <=> D-Galactose + Melibiose (R05549, EC 3.2.1.22). Catalysed by alpha-galactosidase: melA.
Raffinose <=> Stachyose. Stachyose + H2O <=> Raffinose + D-Galactose (R03634, EC 3.2.1.22). Catalysed by alpha-galactosidase: melA.
sn-Glycerol 3-phosphate <=> Glycerone phosphate. sn-Glycerol 3-phosphate + NAD+ <=> Glycerone phosphate + NADH + H+ (R00842, EC 1.1.1.94). Catalysed by glycerol-3-phosphate dehydrogenase (NAD(P)+): gpsA (ECDH10B_3790).
sn-Glycerol 3-phosphate <=> Glycerone phosphate. sn-Glycerol 3-phosphate + NADP+ <=> Glycerone phosphate + NADPH + H+ (R00844, EC 1.1.1.94). Catalysed by glycerol-3-phosphate dehydrogenase (NAD(P)+): gpsA.
sn-Glycerol 3-phosphate <=> Glycerol. ATP + Glycerol <=> ADP + sn-Glycerol 3-phosphate (R00847, EC 2.7.1.30). Catalysed by glycerol kinase: glpK (ECDH10B_4115).
sn-Glycerol 3-phosphate <=> Glycerone phosphate. sn-Glycerol 3-phosphate + FAD <=> Glycerone phosphate + FADH2 (R00848, EC 1.1.5.3). Catalysed by glycerol-3-phosphate dehydrogenase: glpA (ECDH10B_2400), glpD (ECDH10B_3600); glycerol-3-phosphate dehydrogenase subunit B: glpB (ECDH10B_2401); glycerol-3-phosphate dehydrogenase subunit C: glpC (ECDH10B_2402).
sn-Glycerol 3-phosphate <=> 1-Acyl-sn-glycerol 3-phosphate. Acyl phosphate + sn-Glycerol 3-phosphate <=> 1-Acyl-sn-glycerol 3-phosphate + Orthophosphate (R12241, EC 2.3.1.275). Catalysed by acyl phosphate:glycerol-3-phosphate acyltransferase: ygiH (ECDH10B_3234).
1-Organyl-2-lyso-sn-glycero-3-phosphocholine <=> 1-Radyl-2-acyl-sn-glycero-3-phosphocholine. 1-Radyl-2-acyl-sn-glycero-3-phosphocholine + H2O <=> 1-Organyl-2-lyso-sn-glycero-3-phosphocholine + Carboxylate (R07387, EC 3.1.1.4). Catalysed by phospholipase A1/A2: pldA.
1,2-Diacyl-sn-glycerol <=> Phosphatidate. ATP + 1,2-Diacyl-sn-glycerol <=> ADP + Phosphatidate (R02240, EC 2.7.1.107). Catalysed by diacylglycerol kinase (ATP): dgkA (ECDH10B_4231).
N-Acetyl-D-glucosamine 6-phosphate <=> D-Glucosamine 6-phosphate. N-Acetyl-D-glucosamine 6-phosphate + H2O <=> D-Glucosamine 6-phosphate + Acetate (R02059, EC 3.5.1.25). Catalysed by N-acetylglucosamine-6-phosphate deacetylase: nagA (ECDH10B_0742).
N-Acetyl-D-glucosamine 6-phosphate <=> N-Acetyl-D-mannosamine 6-phosphate (R02087, EC 5.1.3.9). Catalysed by N-acylglucosamine-6-phosphate 2-epimerase: nanE (ECDH10B_3400).
N-Acetyl-D-glucosamine 6-phosphate <=> N-Acetylmuramic acid 6-phosphate. (R)-Lactate + N-Acetyl-D-glucosamine 6-phosphate <=> N-Acetylmuramic acid 6-phosphate + H2O (R08555, EC 4.2.1.126). Catalysed by N-acetylmuramic acid 6-phosphate etherase: yfeU (ECDH10B_2593).
Ethylene glycol <=> Glycolaldehyde. Ethylene glycol + NAD+ <=> Glycolaldehyde + NADH + H+ (R01781, EC 1.1.1.77). Catalysed by lactaldehyde reductase: fucO (ECDH10B_2968).
Phytic acid <=> Inositol 1,2,3,5,6-pentakisphosphate. Phytic acid + H2O <=> Inositol 1,2,3,5,6-pentakisphosphate + Orthophosphate (R03372, EC 3.1.3.26). Catalysed by 4-phytase / acid phosphatase: appA.
Lactosylceramide <=> Globotriaosylceramide. H2O + Globotriaosylceramide <=> D-Galactose + Lactosylceramide (R05961, EC 3.2.1.22). Catalysed by alpha-galactosidase: melA.
5-Dehydro-4-deoxy-D-glucuronate <=> (4S)-4,6-Dihydroxy-2,5-dioxohexanoate (R04383, EC 5.3.1.17). Catalysed by 4-deoxy-L-threo-5-hexosulose-uronate ketol-isomerase: kduI (ECDH10B_3015).
Ethanolamine <=> Acetaldehyde. Ethanolamine <=> Acetaldehyde + Ammonia (R00749, EC 4.3.1.7). Catalysed by ethanolamine ammonia-lyase large subunit: eutB (ECDH10B_2606); ethanolamine ammonia-lyase small subunit: eutC (ECDH10B_2605); ethanolamine utilization protein EutA: eutA (ECDH10B_2616).
CDP-diacylglycerol <=> Phosphatidylglycerophosphate. CDP-diacylglycerol + sn-Glycerol 3-phosphate <=> CMP + Phosphatidylglycerophosphate (R01801, EC 2.7.8.5). Catalysed by CDP-diacylglycerol---glycerol-3-phosphate 3-phosphatidyltransferase: pgsA (ECDH10B_2053).
Phosphatidylglycerophosphate <=> Phosphatidylglycerol. Phosphatidylglycerophosphate + H2O <=> Phosphatidylglycerol + Orthophosphate (R02029, EC 3.1.3.27). Catalysed by phosphatidylglycerophosphatase A: pgpA (ECDH10B_0374); phosphatidylglycerophosphatase B: pgpB (ECDH10B_1395).
Cardiolipin <=> Phosphatidylglycerol. 2 Phosphatidylglycerol <=> Cardiolipin + Glycerol (R07390, EC 2.7.8.-). Catalysed by cardiolipin synthase A/B: ybhO (ECDH10B_0857), cls (ECDH10B_1311).
Cardiolipin <=> Phosphatidylglycerol. Phosphatidylglycerol + Phosphatidylethanolamine <=> Cardiolipin + Ethanolamine (R11062, EC 2.7.8.-). Catalysed by cardiolipin synthase C: ymdC (ECDH10B_1118).
D-Glucose 6-phosphate <=> D-Glucose. ATP + D-Glucose <=> ADP + D-Glucose 6-phosphate (R00299, EC 2.7.1.2). Catalysed by glucokinase: glk.
D-Glucose 6-phosphate <=> D-Fructose 6-phosphate (R00771, EC 5.3.1.9). Catalysed by glucose-6-phosphate isomerase: pgi.
Glutathione <=> Cys-Gly. Glutathione + H2O <=> Cys-Gly + L-Glutamate (R00494, EC 3.4.19.13). Catalysed by gamma-glutamyltranspeptidase / glutathione hydrolase: ggt (ECDH10B_3621).
Cys-Gly <=> Glycine + L-Cysteine. Cys-Gly + H2O <=> L-Cysteine + Glycine (R00899, EC 3.4.11.1, 3.4.11.2, 3.4.11.23, 3.4.13.-). Catalysed by leucyl aminopeptidase: pepA (ECDH10B_4453); aminopeptidase N: pepN (ECDH10B_1002); dipeptidase D: pepD (ECDH10B_0219); PepB aminopeptidase: pepB (ECDH10B_2690).
Glutathione <=> (5-L-Glutamyl)-L-amino acid. Glutathione + L-Amino acid <=> Cys-Gly + (5-L-Glutamyl)-L-amino acid (R01262, EC 2.3.2.2). Catalysed by gamma-glutamyltranspeptidase / glutathione hydrolase: ggt.
Glutathione <=> R-S-Glutathione. RX + Glutathione <=> Halide + R-S-Glutathione (R03522, EC 2.5.1.18). Catalysed by glutathione S-transferase: yliJ (ECDH10B_0907), gst (ECDH10B_1769), yfcF (ECDH10B_2463).
R-S-Glutathione <=> R-S-Cysteinylglycine. R-S-Glutathione + H2O <=> R-S-Cysteinylglycine + L-Glutamate (R03916, EC 2.3.2.2). Catalysed by gamma-glutamyltranspeptidase / glutathione hydrolase: ggt.
R-S-Cysteinylglycine <=> S-Substituted L-cysteine. R-S-Cysteinylglycine + H2O <=> S-Substituted L-cysteine + Glycine (R04951, EC 3.4.11.1, 3.4.11.2, 3.4.11.23, 3.4.13.-). Catalysed by leucyl aminopeptidase: pepA; aminopeptidase N: pepN; dipeptidase D: pepD; PepB aminopeptidase: pepB.
Glutathione disulfide <=> Glutathione. 2 Glutathione + NADP+ <=> Glutathione disulfide + NADPH + H+ (R00115, EC 1.8.1.7). Catalysed by glutathione reductase (NADPH): gor (ECDH10B_3676).
Glutathione <=> 5-Oxoproline + Cys-Gly. Glutathione <=> Cys-Gly + 5-Oxoproline (R11861, EC 4.3.2.7). Catalysed by glutathione-specific gamma-glutamylcyclotransferase: chaC (ECDH10B_1277).
Glutathione disulfide <=> Glutathione. Hydrogen peroxide + 2 Glutathione <=> Glutathione disulfide + 2 H2O (R00274, EC 1.11.1.9). Catalysed by glutathione peroxidase: btuE (ECDH10B_1846).
L-Fucose <=> L-Fuculose (R03163, EC 5.3.1.25, 5.3.1.3). Catalysed by L-fucose/D-arabinose isomerase: fucI (ECDH10B_2971).
L-Fuculose <=> L-Fuculose 1-phosphate. ATP + L-Fuculose <=> ADP + L-Fuculose 1-phosphate (R03241, EC 2.7.1.51). Catalysed by L-fuculokinase: fucK (ECDH10B_2972).
L-Fuculose 1-phosphate <=> Glycerone phosphate. L-Fuculose 1-phosphate <=> Glycerone phosphate + (S)-Lactaldehyde (R02262, EC 4.1.2.17). Catalysed by L-fuculose-phosphate aldolase: fucA.
Pyridoxal <=> Pyridoxal phosphate. Pyridoxal phosphate + H2O <=> Pyridoxal + Orthophosphate (R00173, EC 3.1.3.74). Catalysed by pyridoxal phosphatase: ybhA (ECDH10B_0834); sugar-phosphatase / pyridoxal phosphatase: yigL.
(R)-Malate <=> Pyruvate. (R)-Malate + NAD+ <=> Pyruvate + CO2 + NADH + H+ (R00215, EC 1.1.1.83). Catalysed by tartrate dehydrogenase/decarboxylase / D-malate dehydrogenase: yeaU (ECDH10B_1938).
(R,R)-Tartaric acid <=> Oxaloacetate. (R,R)-Tartaric acid <=> Oxaloacetate + H2O (R00339, EC 4.2.1.32). Catalysed by L(+)-tartrate dehydratase alpha subunit: ttdA (ECDH10B_3236); L(+)-tartrate dehydratase beta subunit: ttdB (ECDH10B_3237).
4-Hydroxy-2-oxoglutarate <=> Glyoxylate. 4-Hydroxy-2-oxoglutarate <=> Pyruvate + Glyoxylate (R00470, EC 4.1.3.42). Catalysed by 2-dehydro-3-deoxyphosphogluconate aldolase / (4S)-4-hydroxy-2-oxoglutarate aldolase: eda.
L-Asparagine <=> L-Aspartate. ATP + L-Aspartate + Ammonia <=> AMP + Diphosphate + L-Asparagine (R00483, EC 6.3.1.1). Catalysed by aspartate--ammonia ligase: asnA (ECDH10B_3932).
L-Asparagine <=> L-Aspartate. L-Asparagine + H2O <=> L-Aspartate + Ammonia (R00485, EC 3.5.1.1). Catalysed by L-asparaginase: ansA (ECDH10B_1905), ansB (ECDH10B_3132); L-asparaginase / beta-aspartyl-peptidase: iaaA (ECDH10B_0897).
L-Asparagine <=> L-Aspartate. ATP + L-Aspartate + L-Glutamine + H2O <=> AMP + Diphosphate + L-Asparagine + L-Glutamate (R00578, EC 6.3.5.4). Catalysed by asparagine synthase (glutamine-hydrolysing): asnB (ECDH10B_0739).
ITP <=> IDP. ITP + H2O <=> IDP + Orthophosphate (R00719, EC 3.6.1.73). Catalysed by inosine/xanthosine triphosphatase: yjjX (ECDH10B_4552).
ITP <=> IMP. ITP + H2O <=> IMP + Diphosphate (R00720, EC 3.6.1.66). Catalysed by XTP/dITP diphosphohydrolase: yggV; nucleoside triphosphate diphosphatase: mazG.
ITP <=> IDP. ATP + IDP <=> ADP + ITP (R00722, EC 2.7.4.6). Catalysed by nucleoside-diphosphate kinase: ndk.
Ethanol <=> Acetaldehyde. Ethanol + NADP+ <=> Acetaldehyde + NADPH + H+ (R00746, EC 1.1.1.2). Catalysed by alcohol/geraniol dehydrogenase (NADP+): yjgB (ECDH10B_4462).
Ethanol <=> Acetaldehyde. Ethanol + NAD+ <=> Acetaldehyde + NADH + H+ (R00754, EC 1.1.1.1). Catalysed by S-(hydroxymethyl)glutathione dehydrogenase / alcohol dehydrogenase: frmA; alcohol dehydrogenase: eutG (ECDH10B_2618); acetaldehyde dehydrogenase / alcohol dehydrogenase: adhE; alcohol dehydrogenase, propanol-preferring: adhP; alcohol dehydrogenase: yiaY.
D-Sorbitol <=> D-Fructose. D-Sorbitol + NAD+ <=> D-Fructose + NADH + H+ (R00875, EC 1.1.1.14). Catalysed by L-iditol 2-dehydrogenase: ydjJ.
D-Ribose <=> D-Ribose 5-phosphate. ATP + D-Ribose <=> ADP + D-Ribose 5-phosphate (R01051, EC 2.7.1.15). Catalysed by ribokinase: rbsK (ECDH10B_3940).
ADP-ribose <=> D-Ribose 5-phosphate. ADP-ribose + H2O <=> AMP + D-Ribose 5-phosphate (R01054, EC 3.6.1.13, 3.6.1.-). Catalysed by ADP-ribose diphosphatase: nudF (ECDH10B_3208); ADP compounds hydrolase: nudE (ECDH10B_3572).
Butanal <=> Butanoyl-CoA. Butanal + CoA + NAD+ <=> Butanoyl-CoA + NADH + H+ (R01172, EC 1.2.1.10). Catalysed by acetaldehyde dehydrogenase / alcohol dehydrogenase: adhE.
2-Oxosuccinamate <=> Oxaloacetate. 2-Oxosuccinamate + H2O <=> Oxaloacetate + Ammonia (R00348, EC 3.5.1.3). Catalysed by omega-amidase: yafV.
Phenyllactate <=> Phenylpyruvate. Phenyllactate + NAD+ <=> Phenylpyruvate + NADH + H+ (R01370, EC 1.1.1.237). Catalysed by hydroxycarboxylate dehydrogenase B: ybiC (ECDH10B_0869).
Phenyllactate <=> Phenylpyruvate. Phenyllactate + NADP+ <=> Phenylpyruvate + NADPH + H+ (R01371, EC 1.1.1.237). Catalysed by hydroxycarboxylate dehydrogenase B: ybiC.
Acyl-[acyl-carrier protein] <=> trans-2,3-Dehydroacyl-[acyl-carrier protein]. Acyl-[acyl-carrier protein] + NADP+ <=> trans-2,3-Dehydroacyl-[acyl-carrier protein] + NADPH + H+ (R01404, EC 1.3.1.10). Catalysed by enoyl-[acyl-carrier protein] reductase I: fabI.
1,4-beta-D-Xylan <=> D-Xylose. D-Xylose + 1,4-beta-D-Xylan <=> 1,4-beta-D-Xylan + H2O (R01433, EC 3.2.1.37). Catalysed by xylan 1,4-beta-xylosidase: yagH (ECDH10B_0258).
D-Xylonate <=> 2-Dehydro-3-deoxy-D-xylonate. D-Xylonate <=> 2-Dehydro-3-deoxy-D-xylonate + H2O (R02429, EC 4.2.1.82). Catalysed by xylonate dehydratase: yagF (ECDH10B_0256), yjhG (ECDH10B_4498).
2-Dehydro-3-deoxy-D-xylonate <=> Pyruvate. 2-Dehydro-3-deoxy-D-xylonate <=> Pyruvate + Glycolaldehyde (R01782, EC 4.1.2.28). Catalysed by 2-dehydro-3-deoxy-D-pentonate aldolase: yagE (ECDH10B_0255), yjhH (ECDH10B_4499).
D-Xylose <=> D-Xylulose (R01432, EC 5.3.1.5). Catalysed by xylose isomerase: xylA.
Cob(I)alamin <=> Cobamide coenzyme. ATP + Cob(I)alamin <=> Triphosphate + Cobamide coenzyme (R01492, EC 2.5.1.154, 2.5.1.17). Catalysed by ethanolamine utilization cobalamin adenosyltransferase: eutT (ECDH10B_2624); cob(I)alamin adenosyltransferase: btuR.
Deoxycytidine <=> dCMP. dCMP + H2O <=> Deoxycytidine + Orthophosphate (R01664, EC 3.1.3.5, 3.1.3.89, 3.1.3.-). Catalysed by 5'-nucleotidase: nagD; 5'/3'-nucleotidase: surE; 5'-nucleotidase: yfdR; 5'-deoxynucleotidase: yfbR; pyrimidine 5'-nucleotidase: yjjG; 5'-nucleotidase / UDP-sugar diphosphatase: ushA.
Butanoic acid <=> Butanoyl-CoA. Butanoyl-CoA + Acetate <=> Butanoic acid + Acetyl-CoA (R01179, EC 2.8.3.8). Catalysed by acetate CoA/acetoacetate CoA-transferase alpha subunit: atoD; acetate CoA/acetoacetate CoA-transferase beta subunit: atoA.
Pyridoxal <=> Pyridoxine. Pyridoxine + NADP+ <=> Pyridoxal + NADPH + H+ (R01708, EC 1.1.1.65). Catalysed by pyridoxine 4-dehydrogenase: ydbC (ECDH10B_1532).
Pyridoxal <=> Pyridoxamine. Pyridoxamine + H2O + Oxygen <=> Pyridoxal + Ammonia + Hydrogen peroxide (R01710, EC 1.4.3.5). Catalysed by pyridoxamine 5'-phosphate oxidase: pdxH.
Pyridoxal <=> Pyridoxine. Pyridoxine + Oxygen <=> Pyridoxal + Hydrogen peroxide (R01711, EC 1.4.3.5). Catalysed by pyridoxamine 5'-phosphate oxidase: pdxH.
(R)-S-Lactoylglutathione <=> (R)-Lactate. (R)-S-Lactoylglutathione + H2O <=> Glutathione + (R)-Lactate (R01736, EC 3.1.2.6). Catalysed by hydroxyacylglutathione hydrolase: gloB (ECDH10B_0193), ycbL (ECDH10B_0997).
2-Keto-D-gluconic acid <=> D-Gluconic acid. D-Gluconic acid + NADP+ <=> 2-Keto-D-gluconic acid + NADPH + H+ (R01739, EC 1.1.1.215). Catalysed by glyoxylate/hydroxypyruvate/2-ketogluconate reductase: tiaE.
O-Acetyl-L-homoserine <=> L-Homoserine. Acetyl-CoA + L-Homoserine <=> CoA + O-Acetyl-L-homoserine (R01776, EC 2.3.1.31). Catalysed by homoserine O-succinyltransferase/O-acetyltransferase: metA.
Quinate <=> 3-Dehydroquinate. Quinate + NAD+ <=> 3-Dehydroquinate + NADH + H+ (R01872, EC 1.1.1.282). Catalysed by quinate/shikimate dehydrogenase: ydiB.
Glutathionylspermidine <=> Spermidine + Glutathione. ATP + Glutathione + Spermidine <=> ADP + Orthophosphate + Glutathionylspermidine (R01917, EC 6.3.1.8). Catalysed by glutathionylspermidine amidase/synthetase: gss (ECDH10B_3165).
Glutathionylspermidine <=> Spermidine + Glutathione. Glutathionylspermidine + H2O <=> Glutathione + Spermidine (R01918, EC 3.5.1.78). Catalysed by glutathionylspermidine amidase/synthetase: gss.
O-Acetyl-L-homoserine <=> L-Homocysteine. O-Acetyl-L-homoserine + Thiosulfate + Thioredoxin + H+ <=> L-Homocysteine + Sulfite + Thioredoxin disulfide + Acetate (R02026). Catalysed by cystathionine gamma-synthase: metB.
Mannitol <=> D-Mannitol 1-phosphate. D-Mannitol 1-phosphate + H2O <=> Mannitol + Orthophosphate (R02167, EC 3.1.3.22). Catalysed by mannitol-1-/sugar-/sorbitol-6-phosphatase: yfbT (ECDH10B_2455); mannitol-1-/sugar-/sorbitol-6-/2-deoxyglucose-6-phosphatase: yniC (ECDH10B_1865).
D-Mannitol 1-phosphate <=> D-Fructose 6-phosphate. D-Mannitol 1-phosphate + NAD+ <=> D-Fructose 6-phosphate + NADH + H+ (R00758, EC 1.1.1.17). Catalysed by mannitol-1-phosphate 5-dehydrogenase: mtlD (ECDH10B_3781).
Propane-1,2-diol <=> (S)-Lactaldehyde. Propane-1,2-diol + NAD+ <=> (S)-Lactaldehyde + NADH + H+ (R02257, EC 1.1.1.77). Catalysed by lactaldehyde reductase: fucO.
(S)-Lactaldehyde <=> (S)-Lactate. (S)-Lactaldehyde + NAD+ + H2O <=> (S)-Lactate + NADH + H+ (R01446, EC 1.2.1.22). Catalysed by lactaldehyde dehydrogenase / glycolaldehyde dehydrogenase: aldA.
(S)-Lactaldehyde <=> Methylglyoxal. (S)-Lactaldehyde + NAD+ <=> Methylglyoxal + NADH + H+ (R10715, EC 1.1.1.6). Catalysed by glycerol dehydrogenase: gldA.
Arachidonate <=> Phosphatidylcholine. Phosphatidylcholine + H2O <=> 1-Acyl-sn-glycero-3-phosphocholine + Arachidonate (R01317, EC 3.1.1.4). Catalysed by phospholipase A1/A2: pldA.
Nicotinamide-beta-riboside <=> Nicotinamide. Nicotinamide-beta-riboside + Orthophosphate <=> Nicotinamide + alpha-D-Ribose 1-phosphate (R02294, EC 2.4.2.1). Catalysed by purine-nucleoside phosphorylase: xapA; purine-nucleoside phosphorylase: deoD.
Nicotinamide-beta-riboside <=> Nicotinamide D-ribonucleotide. Nicotinamide D-ribonucleotide + H2O <=> Nicotinamide-beta-riboside + Orthophosphate (R02323, EC 3.1.3.5). Catalysed by 5'-nucleotidase: nagD; 5'/3'-nucleotidase: surE; 5'-nucleotidase / UDP-sugar diphosphatase: ushA.
Nicotinamide D-ribonucleotide <=> NAD+. NAD+ + H2O <=> AMP + Nicotinamide D-ribonucleotide (R00103, EC 3.6.1.22, 3.6.1.9). Catalysed by NAD+ diphosphatase: nudC; nucleoside triphosphate diphosphatase: mazG.
Nicotinamide D-ribonucleotide <=> NAD+. ATP + Nicotinamide D-ribonucleotide <=> Diphosphate + NAD+ (R00137, EC 2.7.7.1, 2.7.7.18). Catalysed by nicotinate-nucleotide adenylyltransferase: nadD; HTH-type transcriptional regulator, transcriptional repressor of NAD biosynthesis genes: nadR.
Nicotinamide D-ribonucleotide <=> Nicotinate D-ribonucleotide. Nicotinamide D-ribonucleotide + H2O <=> Nicotinate D-ribonucleotide + Ammonia (R02322, EC 3.5.1.42). Catalysed by nicotinamide-nucleotide amidase: ygaD (ECDH10B_2868).
Nicotinamide-beta-riboside <=> Nicotinamide D-ribonucleotide. ATP + Nicotinamide-beta-riboside <=> ADP + Nicotinamide D-ribonucleotide (R02324, EC 2.7.1.22). Catalysed by HTH-type transcriptional regulator, transcriptional repressor of NAD biosynthesis genes: nadR.
L-Rhamnose <=> L-Rhamnulose (R02437, EC 5.3.1.14). Catalysed by L-rhamnose isomerase: rhaA (ECDH10B_4093).
L-Rhamnulose <=> L-Rhamnulose 1-phosphate. ATP + L-Rhamnulose <=> ADP + L-Rhamnulose 1-phosphate (R03014, EC 2.7.1.5). Catalysed by rhamnulokinase: rhaB.
L-Rhamnulose 1-phosphate <=> Glycerone phosphate. L-Rhamnulose 1-phosphate <=> Glycerone phosphate + (S)-Lactaldehyde (R02263, EC 4.1.2.19). Catalysed by rhamnulose-1-phosphate aldolase: rhaD.
L-Rhamnonate <=> 2-Dehydro-3-deoxy-L-rhamnonate. L-Rhamnonate <=> 2-Dehydro-3-deoxy-L-rhamnonate + H2O (R03774, EC 4.2.1.90). Catalysed by L-rhamnonate dehydratase: yfaW (ECDH10B_2407).
2-Dehydro-3-deoxy-L-rhamnonate <=> (S)-Lactaldehyde. 2-Dehydro-3-deoxy-L-rhamnonate <=> (S)-Lactaldehyde + Pyruvate (R02261, EC 4.1.2.53). Catalysed by 2-dehydro-3-deoxy-L-rhamnonate aldolase: yfaU (ECDH10B_2405).
Deoxycytidine <=> Deoxyuridine. Deoxycytidine + H2O <=> Deoxyuridine + Ammonia (R02485, EC 3.5.4.5). Catalysed by cytidine deaminase: cdd.
Deoxyuridine <=> dUMP. ATP + Deoxyuridine <=> ADP + dUMP (R02099, EC 2.7.1.21). Catalysed by thymidine kinase: tdk.
Deoxyuridine <=> dUMP. dUMP + H2O <=> Deoxyuridine + Orthophosphate (R02102, EC 3.1.3.5, 3.1.3.89, 3.1.3.-). Catalysed by 5'-nucleotidase: nagD; 5'/3'-nucleotidase: surE; 5'-nucleotidase: yfdR; 5'-deoxynucleotidase: yfbR; pyrimidine 5'-nucleotidase: yjjG; 5'-nucleotidase / UDP-sugar diphosphatase: ushA.
Deoxyuridine <=> Uracil. Deoxyuridine + Orthophosphate <=> Uracil + 2-Deoxy-D-ribose 1-phosphate (R02484, EC 2.4.2.3, 2.4.2.4, 2.4.2.1). Catalysed by uridine phosphorylase: udp; thymidine phosphorylase: deoA; purine-nucleoside phosphorylase: xapA; purine-nucleoside phosphorylase: deoD.
(R)-Lactaldehyde <=> Methylglyoxal. (R)-Lactaldehyde + NAD+ <=> Methylglyoxal + NADH + H+ (R02527, EC 1.1.1.79). Catalysed by glyoxylate/hydroxypyruvate reductase: ycdW.
(R)-S-Lactoylglutathione <=> Methylglyoxal. (R)-S-Lactoylglutathione <=> Glutathione + Methylglyoxal (R02530, EC 4.4.1.5). Catalysed by lactoylglutathione lyase: gloA (ECDH10B_1785).

Name of this pathway: Metabolic pathways - Escherichia coli K-12 DH10B
KEGG pathway ecd01100
